KBase model GCF_000178875.2, a genome-scale metabolic model of Shewanella baltica OS678: subsystems with one or two reactions
The model file names no subsystems; reactions are grouped by the subsystem or pathway that their identifiers have in BiGG, VMH, KEGG or MetaCyc, so a group may be only a fragment of its pathway.

Biosynthesis of siderophore group nonribosomal peptides
1. Isochorismate pyruvate-hydrolase (rxn02177_c0), EC 3.3.2.1
   H2O + Isochorismate → Pyruvate + 2,3-Dihydroxy-2,3-dihydrobenzoate  (cytosol)
   Genes: SBAL678_RS42795 and SBAL678_RS43465

Cysteine Metabolism
1. Sulfate adenyltransferase (rxn09240_c0)
   H2O + ATP + GTP + Sulfate ⇌ Phosphate + PPi + GDP + H+ + APS  (cytosol)
   Genes: cysN and cysD
2. O3-acetyl-L-serine:thiosulfate 2-amino-2-carboxyethyltransferase (reducing, L-cysteine-forming) (rxn05733_c0), EC 2.5.1.47, 2.5.1.49
   H2S2O3 + O-Acetyl-L-serine + trdrd → Acetate + H+ + Sulfite + L-Cysteine + trdox  (cytosol)
   Genes: cysK

S-adenosyl-L-methionine cycle I
1. S-ribosylhomocysteine lyase (rxn05958_c0), EC 4.4.1.21
   S-Ribosylhomocysteine → Homocysteine + 4-5-dihydroxy-2-3-pentanedione  (cytosol)
   Genes: luxS

glycerol-3-phosphate to cytochrome bo oxidase electron transfer
1. sn-glycerol 3-phosphate:ubiquinone-8 oxidoreductase (rxn08556_c0), EC 1.1.5.3, 1.1.99.5
   Glycerol-3-phosphate + Ubiquinone-8 → Glycerone-phosphate + Ubiquinol-8  (cytosol)
   Genes: SBAL678_RS41715
2. anaerobic glycerol-3-phosphate dehydrogenase (rxn08558_c0), EC 1.1.5.3, 1.1.99.5
   Glycerol-3-phosphate + 2-Demethylmenaquinone 8 → Glycerone-phosphate + 2-Demethylmenaquinol 8  (cytosol)
   Genes: SBAL678_RS41715

superpathway of (Kdo)2-lipid A biosynthesis
1. D-arabinose-5-phosphate aldose-ketose-isomerase (rxn01117_c0), EC 5.3.1.13
   D-Arabinose5-phosphate ⇌ D-Ribulose5-phosphate  (cytosol)
   Genes: SBAL678_RS27050

(aminomethyl)phosphonate degradation
1. diphosphate phosphohydrolase (rxn00001_c0), EC 3.6.1.1
   H2O + PPi → 2 Phosphate + H+  (cytosol)
   Genes: SBAL678_RS25650

Taurine and hypotaurine metabolism
1. ATP:acetate phosphotransferase (rxn00225_c0), EC 2.7.2.1, 2.7.2.15
   ATP + Acetate ⇌ ADP + Acetylphosphate  (cytosol)
   Genes: ackA
2. acetyl-CoA:phosphate acetyltransferase (rxn00173_c0), EC 2.3.1.8
   Phosphate + Acetyl-CoA ⇌ CoA + Acetylphosphate  (cytosol)
   Genes: pta

Transport, Vacuolar
1. H2Ot5 (rxn05319_c0)
   H2O [cytosol] → H2O [extracellular space]
2. L-lysine transport out via proton antiport reversible (rxn05305_c0)
   L-Lysine [cytosol] + H+ [extracellular space] ⇌ L-Lysine [extracellular space] + H+ [cytosol]
   Genes: SBAL678_RS36725 and SBAL678_RS35810 and SBAL678_RS37085 and SBAL678_RS31305

Inositol phosphate metabolism
1. 1D-myo-Inositol 1-phosphate phosphohydrolase (rxn00881_c0), EC 3.1.3.25
   H2O + Inositol 1-phosphate → Phosphate + L-Inositol  (cytosol)
   Genes: suhB
2. 1D-myo-Inositol 4-phosphate phosphohydrolase (rxn00882_c0), EC 3.1.3.25
   H2O + Inositol 4-phosphate → Phosphate + L-Inositol  (cytosol)
   Genes: suhB

Purine and Pyrimidine Biosynthesis
1. dihydroorotic acid (menaquinone-8) (rxn08336_c0), EC 1.3.3.1
   S-Dihydroorotate + Menaquinone 8 → Orotate + Menaquinol 8  (cytosol)
   Genes: pyrD

Methane metabolism
1. D-Fructose-1,6-bisphosphate 1-phosphohydrolase (rxn00549_c0), EC 3.1.3.11
   H2O + D-fructose-1,6-bisphosphate → Phosphate + D-fructose-6-phosphate  (cytosol)
   Genes: SBAL678_RS42850
2. D-fructose-1,6-bisphosphate D-glyceraldehyde-3-phosphate-lyase (glycerone-phosphate-forming) (rxn00786_c0), EC 4.1.2.13
   D-fructose-1,6-bisphosphate ⇌ Glycerone-phosphate + Glyceraldehyde3-phosphate  (cytosol)
   Genes: fba

Cyanoamino acid metabolism
1. (5-Glutamyl)-peptide:amino-acid 5-glutamyltransferase (rxn02791_c0), EC 2.3.2.2
   L-Glutamate + L-3-Cyanoalanine ⇌ H2O + gamma-Glutamyl-beta-cyanoalanine  (cytosol)
   Genes: ggt and ggt

Transport, Outer Membrane Porin
1. NMN permease (rxn10181_c0)
   Nicotinamide ribonucleotide [extracellular space] ⇌ Nicotinamide ribonucleotide [cytosol]
   Genes: pnuC
2. Potassium uptake (rxn05206_c0), EC 1.A.1.-.-
   K+ [extracellular space] ⇌ K+ [cytosol]
   Genes: SBAL678_RS43170 and SBAL678_RS25860 and SBAL678_RS43290

Teichoic acid biosynthesis
1. trans-hexaprenyltranstransferase (rxn03891_c0), EC 2.5.1.-, 2.5.1.30
   Isopentenyldiphosphate + all-trans-Hexaprenyl diphosphate → PPi + H+ + all-trans-Heptaprenyl diphosphate  (cytosol)
   Genes: ispB

superpathway of phospholipid biosynthesis I (bacteria)
1. acyl-CoA:sn-glycerol-3-phosphate 1-O-acyltransferase (rxn10204_c0), EC 2.3.1.15
   Glycerol-3-phosphate + strcoa → CoA + 1-octadecanoyl-sn-glycerol 3-phosphate  (cytosol)
   Genes: plsB or (plsY and plsX)

Peptidoglycan Metabolism
1. Undecaprenyl-diphospho-N-acetylmuramoyl-(N-acetylglucosamine)- (rxn03406_c0), EC 6.3.1.2
   ATP + NH3 + Undecaprenyl-diphospho-N-acetylmuramoyl-(N-acetylglucosamine)-L-alanyl-D-glutamyl-L-lysyl-D-alanyl-D-alanine → ADP + Phosphate + H+ + Undecaprenyl-diphospho-N-acetylmuramoyl-(N-acetylglucosamine)-L-alanyl-D-glutaminyl-L-lysyl-D-alanyl-D-alanine  (cytosol)
   Genes: glnA

Pentose and glucuronate interconversions
1. UTP:alpha-D-glucose-1-phosphate uridylyltransferase (rxn00213_c0), EC 2.7.7.9
   UTP + Glucose-1-phosphate ⇌ PPi + UDP-glucose  (cytosol)
   Genes: galU

superoxide radicals degradation
1. Superoxide:superoxide oxidoreductase (rxn00206_c0), EC 1.15.1.1
   2 H+ + 2 O2- → O2 + H2O2  (cytosol)
   Genes: sodB

superpathway of chorismate metabolism
1. GTP 7,8-8,9-dihydrolase (rxn00299_c0), EC 3.5.4.16
   H2O + GTP → Formate + H+ + 7,8-Dihydroneopterin 3'-triphosphate  (cytosol)
   Genes: folE
2. 1,4-dihydroxy-2-naphthoate octaprenyltransferase (rxn08333_c0), EC 2.5.1.74
   1-4-Dihydroxy-2-naphthoate + Farnesylfarnesylgeraniol → CO2 + PPi + 2-Demethylmenaquinol 8  (cytosol)

Lysine degradation
1. 6-Amino-2-oxohexanoate cyclation (rxn02916_c0)
   2-Oxo-6-aminocaproate → H2O + H+ + delta1-Piperideine-2-carboxylate  (cytosol)
2. Butanoyl-CoA:(acceptor) 2,3-oxidoreductase (rxn00868_c0), EC 1.3.1.44, 1.3.8.1
   NADH + H+ + Crotonyl-CoA → NAD + Butyryl-CoA  (cytosol)
   Genes: fadE and SBAL678_RS34245

Alternate Carbon Metabolism
1. Acetyl-CoA:maltose O-acetyltransferase (rxn01133_c0), EC 2.3.1.79
   Acetyl-CoA + Maltose → CoA + Acetyl-maltose  (cytosol)
   Genes: SBAL678_RS38635 and SBAL678_RS42370 and SBAL678_RS37080
2. Amylomaltase (maltohexaose) (rxn08129_c0), EC 2.4.1.25
   Maltose + Maltohexaose ⇌ D-Glucose + Maltoheptaose  (cytosol)
   Genes: malQ

Galactose metabolism
1. UDPglucose 4-epimerase (rxn00214_c0), EC 5.1.3.2
   UDP-glucose ⇌ UDP-galactose  (cytosol)
   Genes: SBAL678_RS39090 and galE
2. ATP:D-galactose 1-phosphotransferase (rxn00808_c0), EC 2.7.1.6
   ATP + Galactose ⇌ ADP + H+ + D-Galactose 1-phosphate  (cytosol)
   Genes: galK

Citric Acid Cycle
1. fumarate reductase (rxn08527_c0), EC 1.3.99.1
   Fumarate + Menaquinol 8 ⇌ Succinate + Menaquinone 8  (cytosol)
   Genes: (SBAL678_RS26655 and sdhA and SBAL678_RS44035) or (fccA and urdA and sdhD and sdhC) or (SBAL678_RS36510 and SBAL678_RS26655 and sdhA and SBAL678_RS26650 and SBAL678_RS44030 and SBAL678_RS44035)
2. fumarate reductase (rxn08528_c0), EC 1.3.99.1
   Fumarate + 2-Demethylmenaquinol 8 ⇌ Succinate + 2-Demethylmenaquinone 8  (cytosol)
   Genes: (SBAL678_RS26655 and sdhA and SBAL678_RS44035) or (fccA and urdA and sdhD and sdhC) or (SBAL678_RS36510 and SBAL678_RS26655 and sdhA and SBAL678_RS26650 and SBAL678_RS44030 and SBAL678_RS44035)

rubber biosynthesis
1. Farnesyl diphosphate:Isopentenyl diphosphate farnesyl cistransferase (rxn03843_c0), EC 2.5.1.-
   Isopentenyldiphosphate + Farnesyldiphosphate → PPi + H+ + trans,trans,cis-Geranylgeranyl diphosphate  (cytosol)
   Genes: uppS

Lipid A-core biosynthesis (E. coli K-12)
1. heptosyltransferase I (LPS core synthesis) (rxn08710_c0), EC 2.4.-.-
   3 H+ + kdo2-lipid a + ADP-L-glycero-D-manno-heptose → ADP + heptosyl-kdo2-lipidA  (cytosol)
2. heptosyltransferase II (LPS core synthesis) (rxn08711_c0), EC 2.-.-.-
   ADP-L-glycero-D-manno-heptose + heptosyl-kdo2-lipidA ⇌ ADP + heptosyl-heptosyl-kdo2-lipidA  (cytosol)
   Genes: SBAL678_RS46025

Lipids
1. acyl-CoA dehydrogenase (hexadecanoyl-CoA) (rxn05732_c0)
   NADH + H+ + (2E)-Hexadecenoyl-CoA → NAD + Palmitoyl-CoA  (cytosol)
   Genes: fadE and SBAL678_RS34245

Butanoate metabolism
1. rxn02527 (rxn02527_c0), EC 1.1.1.-
   NADH + H+ + Butanal ⇌ NAD + n-Butanol  (cytosol)
   Genes: SBAL678_RS24765
2. Acetoacetate:CoA ligase (AMP-forming) (rxn00988_c0), EC 6.2.1.16
   ATP + CoA + Acetoacetate → PPi + AMP + H+ + Acetoacetyl-CoA  (cytosol)
   Genes: SBAL678_RS28760 and SBAL678_RS25190 and fadD and SBAL678_RS23740 and SBAL678_RS37035 and SBAL678_RS38365

Fructose and mannose metabolism
1. D-Fructose 1-phosphate D-glyceraldehyde-3-phosphate-lyase (rxn01870_c0), EC 4.1.2.13
   D-fructose-1-phosphate ⇌ Glycerone-phosphate + D-Glyceraldehyde  (cytosol)
   Genes: fba

heterolactic fermentation
1. rxn11040 (rxn11040_c0), EC 1.1.1.343, 1.1.1.44
   NAD + 6-Phospho-D-gluconate ⇌ NADH + CO2 + D-Ribulose5-phosphate  (cytosol)
   Genes: gnd

ATP biosynthesis
1. F(1)-ATPase (rxn10042_c0), EC 3.6.3.14, 7.1.2.2
   ADP [cytosol] + Phosphate [cytosol] + 4 H+ [extracellular space] ⇌ H2O [cytosol] + ATP [cytosol] + 3 H+ [cytosol]
   Genes: atpH and atpD and atpA and atpG and SBAL678_RS46190

adenosylcobalamin biosynthesis II (aerobic)
1. S-adenosyl-L-methionine:uroporphyrinogen-III C-methyltransferase (rxn05005_c0), EC 2.1.1.107
   S-Adenosyl-L-methionine + UroporphyrinogenIII ⇌ S-Adenosyl-homocysteine + H+ + Precorrin 1  (cytosol)
   Genes: cobA
2. S-adenosyl-L-methionine:precorrin-1 C-methyltransferase (rxn05006_c0), EC 2.1.1.107
   S-Adenosyl-L-methionine + Precorrin 1 ⇌ S-Adenosyl-homocysteine + Precorrin 2  (cytosol)
   Genes: cobA

D-Alanine metabolism
1. alanine racemase (rxn00283_c0), EC 5.1.1.1
   L-Alanine ⇌ D-Alanine  (cytosol)
   Genes: alr
2. D-AlanineD-Alanine ligase (ADP-forming) (rxn00851_c0), EC 6.3.2.4
   ATP + 2 D-Alanine → ADP + Phosphate + H+ + Ala-Ala  (cytosol)

superpathway of methylglyoxal degradation
1. D-lactate dehydrogenase (rxn08783_c0), EC 1.1.-.-, 1.1.2.4, 1.1.5.-
   D-Lactate + Ubiquinone-8 → Pyruvate + Ubiquinol-8  (cytosol)
   Genes: SBAL678_RS41760

aerobic respiration I (cytochrome c)
1. dihydronicotinamide adenine dinucleotide-coenzyme Q reductase (rxn08975_c0), EC 1.6.5.2, 1.6.5.3, 1.6.5.9
   NADH + H+ + Ubiquinone-8 → NAD + Ubiquinol-8  (cytosol)
   Genes: SBAL678_RS29330
2. fumarate reductase complex (i.e. FRD, involved in anaerobic respiration, repressed in aerobic respiration) (rxn09272_c0), EC 1.3.5.1, 1.3.99.1
   Succinate + Ubiquinone-8 ⇌ Fumarate + Ubiquinol-8  (cytosol)
   Genes: (SBAL678_RS26655 and sdhA and SBAL678_RS44035) or (fccA and urdA and sdhD and sdhC) or (SBAL678_RS36510 and SBAL678_RS26655 and sdhA and SBAL678_RS26650 and SBAL678_RS44030 and SBAL678_RS44035)

Synthesis and degradation of ketone bodies
1. (S)-3-hydroxy-3-methylglutaryl-CoA acetoacetate-lyase (acetyl-CoA-forming) (rxn00991_c0), EC 4.1.3.4
   HMG-CoA ⇌ Acetyl-CoA + Acetoacetate  (cytosol)
   Genes: SBAL678_RS38395
2. succinyl-CoA:acetoacetate CoA-transferase (rxn00290_c0), EC 2.8.3.5
   Succinyl-CoA + Acetoacetate ⇌ Succinate + Acetoacetyl-CoA  (cytosol)
   Genes: SBAL678_RS38405 or SBAL678_RS38400

ophiobolin F biosynthesis
1. geranylgeranyl-diphosphate:isopentenyl-diphosphate transtransferase (rxn05287_c0), EC 2.5.1.81
   Isopentenyldiphosphate + Geranylgeranyl diphosphate → PPi + H+ + pendp  (cytosol)
   Genes: ispB

Quinone Biosynthesis
1. PPTT (rxn03892_c0), EC 2.5.1.-, 2.5.1.33
   Isopentenyldiphosphate + pendp → PPi + H+ + all-trans-Hexaprenyl diphosphate  (cytosol)
   Genes: ispB

Selenocompound metabolism
1. ATP:selenide, water phosphotransferase (rxn02569_c0), EC 2.7.9.3
   H2O + ATP + Selenide ⇌ Phosphate + AMP + 2 H+ + Selenophosphate  (cytosol)
   Genes: selD

Benzoate degradation
1. 4-Carboxymuconolactone carboxy-lyase (rxn02483_c0), EC 4.1.1.44
   H+ + 4-Carboxymuconolactone → CO2 + 3-oxoadipate-enol-lactone  (cytosol)
   Genes: SBAL678_RS23785 and SBAL678_RS26850
2. 4-Carboxymethylbut-3-en-4-olide enol-lactonohydrolase (rxn02144_c0), EC 3.1.1.24
   H2O + 3-oxoadipate-enol-lactone → H+ + 3-Oxoadipate  (cytosol)
   Genes: SBAL678_RS35745

L-methionine salvage from L-homocysteine
1. S-methylmethionine homocysteine transmethylase (rxn08703_c0), EC 2.1.1.10
   Homocysteine + S-Methyl-L-methionine ⇌ 2 L-Methionine + H+  (cytosol)
   Genes: SBAL678_RS39745

pyruvate fermentation to hexanol (engineered)
1. trans-2-hexenoyl-CoA  reductase (NAD+) (rxn10010_c0), EC 1.3.1.44
   NADH + H+ + (2E)-Hexenoyl-CoA → NAD + Hexanoyl-CoA  (cytosol)
   Genes: fadE and SBAL678_RS34245

long-chain fatty acid activation
1. acyl-coenzyme A ligase (rxn09449_c0), EC 6.2.1.3
   ATP + CoA + ocdca → PPi + AMP + H+ + strcoa  (cytosol)
   Genes: SBAL678_RS28760 and SBAL678_RS25190 and fadD and SBAL678_RS23740 and SBAL678_RS37035
2. acyl-coenzyme A ligase (rxn05736_c0), EC 6.2.1.3
   ATP + CoA + Myristic acid → PPi + AMP + H+ + Myristoyl-CoA  (cytosol)
   Genes: SBAL678_RS28760 and SBAL678_RS25190 and fadD and SBAL678_RS23740 and SBAL678_RS37035

Methionine and cysteine metabolism
1. O-Succinyl-L-homoserine succinate-lyase (adding cysteine) (rxn01816_c0), EC 2.5.1.48
   Succinate + H+ + Cystathionine ⇌ L-Cysteine + O-Succinyl-L-homoserine  (cytosol)
   Genes: metB

L-valine degradation I
1. isobutyryl-CoA dehydrogenase (rxn01924_c0), EC 1.3.8.-
   FADH2 + Methacrylyl-CoA → FAD + H+ + Isobutyryl-CoA  (cytosol)
   Genes: SBAL678_RS31145

Valine, leucine, and isoleucine metabolism
1. 3-Hydroxy-2-methylpropanoate:NAD+ oxidoreductase (rxn01480_c0), EC 1.1.1.31
   NAD + 3-Hydroxyisobutyrate ⇌ NADH + H+ + 3-Oxo-2-methylpropanoate  (cytosol)
   Genes: mmsB or (fadB and fadJ)

Carbon fixation pathways in prokaryotes
1. Succinate:(acceptor) oxidoreductase (rxn00288_c0), EC 1.3.99.1
   Fumarate + FADH2 → FAD + Succinate + H+  (cytosol)
   Genes: sdhC or sdhD or (SBAL678_RS36510 and SBAL678_RS26655 and sdhA and SBAL678_RS26650 and SBAL678_RS44030 and SBAL678_RS44035) or (fccA and urdA)

superpathway of cytosolic glycolysis (plants), pyruvate dehydrogenase and TCA cycle
1. 2-Oxoglutarate dehydrogenase complex (rxn08094_c0), EC 1.2.1.M9, 1.2.4.2, 1.8.1.4
   NAD + CoA + 2-Oxoglutarate ⇌ NADH + CO2 + Succinyl-CoA  (cytosol)
   Genes: SBAL678_RS36505 or odhB

Channel-type facilitator
1. potassium transport out via proton antiport (rxn05596_c0), EC 2.A.37.-.-
   H+ [extracellular space] + K+ [cytosol] ⇌ H+ [cytosol] + K+ [extracellular space]
   Genes: (SBAL678_RS23455 and SBAL678_RS23610 and SBAL678_RS23435) or (SBAL678_RS23615 and trkA)

Nucleotide Metabolism
1. adenylate kinase (Inorganic triphosphate) (rxn10052_c0)
   AMP + Triphosphate ⇌ ADP + PPi  (cytosol)
   Genes: adk

Aminobenzoate degradation
1. 4-Nitrophenyl phosphate phosphohydrolase (rxn02166_c0), EC 3.1.3.1, 3.1.3.2, 3.1.3.41
   H2O + 4-Nitrophenyl phosphate → Phosphate + PNP  (cytosol)
   Genes: SBAL678_RS44845 and SBAL678_RS27660 and SBAL678_RS35820 and SBAL678_RS26925 and SBAL678_RS26920

superpathway of histidine, purine, and pyrimidine biosynthesis
1. (S)-dihydroorotate:quinone oxidoreductase (rxn08335_c0), EC 1.3.3.1, 1.3.5.2
   S-Dihydroorotate + Ubiquinone-8 → Orotate + Ubiquinol-8  (cytosol)
   Genes: pyrD

Respiration
1. Ferredoxin:NADP+ oxidoreductase (rxn05937_c0), EC 1.18.1.2
   NADP + H+ + Reducedferredoxin ⇌ NADPH + Oxidizedferredoxin  (cytosol)
   Genes: SBAL678_RS42735

superpathway of purine nucleotides de novo biosynthesis II
1. glycinamide ribonucleotide transformylase (rxn04783_c0), EC 2.1.2.-
   ATP + Formate + GAR → ADP + Phosphate + H+ + N-Formyl-GAR  (cytosol)
   Genes: purT

pentose phosphate pathway (oxidative branch) I
1. D-glucose-6-phosphate:NADP+ 1-oxidoreductase (rxn00604_c0), EC 1.1.1.363, 1.1.1.49
   NADP + D-glucose-6-phosphate ⇌ NADPH + H+ + 6-phospho-D-glucono-1-5-lactone  (cytosol)
   Genes: zwf

Fatty acid activation
1. fatty-acid--CoA ligase (octadecenoate) (rxn09448_c0)
   ATP + CoA + octadecenoate → PPi + AMP + Octadecenoyl-CoA  (cytosol)
   Genes: SBAL678_RS28760 and SBAL678_RS25190 and fadD and SBAL678_RS23740 and SBAL678_RS37035

L-lysine biosynthesis I
1. L-Aspartate-4-semialdehyde hydro-lyase (adding pyruvate and cyclizing) (rxn01644_c0), EC 4.2.1.52
   Pyruvate + L-Aspartate4-semialdehyde → 2 H2O + H+ + Dihydrodipicolinate  (cytosol)

Fatty acid synthesis
1. b-ketoacyl synthetase (n-C18:1) (rxn10030_c0)
   15 NADPH + Acetyl-CoA + 22 H+ + 8 Malonyl-CoA → 7 H2O + 15 NADP + 9 CoA + 8 CO2 + octadecenoate  (cytosol)